One subsystem of SRR9220484.asm1 (Gibbons-Lab/2021_microbiome_course_data), a genome-scale metabolic model of an organism or community that the file does not name: 406 reactions and 334 genes (part 2 of 3).
The model file names no subsystems; reactions are grouped by the subsystem or pathway that their identifiers have in BiGG, VMH, KEGG or MetaCyc, so a group may be only a fragment of its pathway.

150. D-glucuronate transport via proton symport, reversible (periplasm)
   D-Glucuronate [periplasm] + H+ [periplasm] => D-Glucuronate [cytosol] + H+ [cytosol]
   Genes: k141_115_61 or k141_7_167 or (k141_131_13 and k141_131_15)

151. D-glucose transport via ABC system (periplasm), EC 3.6.3.17
   ATP [cytosol] + D-Glucose [periplasm] + H2O [cytosol] => ADP [cytosol] + D-Glucose [cytosol] + H+ [cytosol] + Phosphate [cytosol]
   Genes: (k141_56_112 and k141_56_113) or (k141_128_100 and k141_128_101 and k141_128_99)

152. D-glucose transport in via proton symport (periplasm)
   D-Glucose [periplasm] + H+ [periplasm] => D-Glucose [cytosol] + H+ [cytosol]
   Genes: k141_113_107 or k141_131_28

153. L-glutamine transport via ABC system (periplasm), EC 3.6.3.21
   ATP [cytosol] + L-Glutamine [periplasm] + H2O [cytosol] => ADP [cytosol] + L-Glutamine [cytosol] + H+ [cytosol] + Phosphate [cytosol]
   Genes: (k141_27_15 and k141_7_1) or (k141_74_169 and k141_74_170 and k141_74_171)

154. L-glutamate transport via ABC system (periplasm), EC 3.6.3.21
   ATP [cytosol] + L-Glutamate [periplasm] + H2O [cytosol] => ADP [cytosol] + L-Glutamate [cytosol] + H+ [cytosol] + Phosphate [cytosol]
   Genes: (k141_107_87 and k141_107_88 and k141_107_89 and k141_107_90) or (k141_7_1 and k141_7_2 and k141_7_3 and k141_7_4)

155. 4-aminobutyrate/glutamate antiport (periplasm)
   4-Aminobutanoate [cytosol] + L-Glutamate [periplasm] <=> 4-Aminobutanoate [periplasm] + L-Glutamate [cytosol]
   Genes: k141_18_17

156. 4-aminobutyrate transport in via proton symport (periplasm)
   4-Aminobutanoate [periplasm] + H+ [periplasm] => 4-Aminobutanoate [cytosol] + H+ [cytosol]
   Genes: k141_30_9

157. L-glutamate transport via proton symport, reversible (periplasm)
   L-Glutamate [periplasm] + H+ [periplasm] => L-Glutamate [cytosol] + H+ [cytosol]
   Genes: k141_113_61 or k141_131_13

158. Na+/glutamate symport (periplasm)
   L-Glutamate [periplasm] + Sodium [periplasm] => L-Glutamate [cytosol] + Sodium [cytosol]
   Genes: k141_131_13 or k141_64_20

159. Glyceraldehyde facilitated diffusion (periplasm)
   D-Glyceraldehyde [periplasm] <=> D-Glyceraldehyde [cytosol]
   Genes: k141_115_79

160. Sn-Glycerol 2-phosphate transport via ABC system (periplasm)
   ATP [cytosol] + Glycerol 2-phosphate [periplasm] + H2O [cytosol] => ADP [cytosol] + Glycerol 2-phosphate [cytosol] + H+ [cytosol] + Phosphate [cytosol]
   Genes: k141_56_112 and k141_56_113 and k141_56_114 and k141_56_115

161. Sn-Glycerol 3-phosphate transport via ABC system (periplasm), EC 3.6.3.20
   ATP [cytosol] + Glycerol 3-phosphate [periplasm] + H2O [cytosol] => ADP [cytosol] + Glycerol 3-phosphate [cytosol] + H+ [cytosol] + Phosphate [cytosol]
   Genes: k141_56_112 and k141_56_113 and k141_56_114 and k141_56_115

162. Glycerol-3-phosphate : phosphate antiporter (periplasm)
   Glycerol 3-phosphate [periplasm] + Phosphate [cytosol] => Glycerol 3-phosphate [cytosol] + Phosphate [periplasm]
   Genes: k141_19_12

163. D-glycerate transport via proton symport, reversible (periplasm)
   (R)-Glycerate [periplasm] + H+ [periplasm] => (R)-Glycerate [cytosol] + H+ [cytosol]
   Genes: k141_30_131 or k141_7_133

164. Glycolate transport via proton symport, reversible (periplasm)
   Glycolate [periplasm] + H+ [periplasm] => Glycolate [cytosol] + H+ [cytosol]
   Genes: k141_64_68 or k141_7_288

165. Glycolate transport via sodium symport (periplasm)
   Glycolate [periplasm] + Sodium [periplasm] => Glycolate [cytosol] + Sodium [cytosol]
   Genes: k141_113_71

166. Glycerol transport via channel (periplasm)
   Glycerol [cytosol] <=> Glycerol [periplasm]
   Genes: k141_115_79 (can also be spontaneous)

167. Guanine transport in via proton symport (periplasm)
   Guanine [periplasm] + H+ [periplasm] => Guanine [cytosol] + H+ [cytosol]
   Genes: k141_53_51 or k141_64_19 or k141_75_57 or k141_75_6

168. Guanine transport via diffusion (periplasm)
   Guanine [periplasm] <=> Guanine [cytosol]
   Genes: k141_113_74 or k141_53_48 or k141_64_19

169. H2O transport via diffusion (periplasm)
   H2O [periplasm] <=> H2O [cytosol]
   Genes: k141_74_56 (can also be spontaneous)

170. Hydrogen transport diffusion (periplasm)
   Hydrogen [periplasm] <=> Hydrogen [cytosol]
   Genes: (k141_104_31 and k141_28_63) (can also be spontaneous)

171. S 3 Hydroxyacetylthio acid transport diffusion C40   periplasm
   3 Hydroxy 4 acetylthiobutanoic acid [periplasm] <=> 3 Hydroxy 4 acetylthiobutanoic acid [cytosol]

172. 3-hydroxycinnamic acid transport via proton symport, reversible (periplasm)
   3-hydroxycinnamic acid [periplasm] + H+ [periplasm] => 3-hydroxycinnamic acid [cytosol] + H+ [cytosol]
   Genes: k141_70_104

173. Hexanoate transport via proton symport, reversible (periplasm)
   H+ [periplasm] + Hexanoate (n-C6:0) [periplasm] => H+ [cytosol] + Hexanoate (n-C6:0) [cytosol]
   Genes: k141_128_173

174. Mercury  Hg2  transport via diffusion  periplasm to cytoplasm
   Mercury charged 2 [periplasm] => Mercury charged 2 [cytosol]

175. L-histidine transport via ABC system (periplasm), EC 3.6.3.21
   ATP [cytosol] + H2O [cytosol] + L-Histidine [periplasm] => ADP [cytosol] + H+ [cytosol] + L-Histidine [cytosol] + Phosphate [cytosol]
   Genes: (k141_104_54 and k141_104_55 and k141_104_56 and k141_104_57) or (k141_56_117 and k141_56_118 and k141_56_119 and k141_70_76) or (k141_7_1 and k141_7_2 and k141_7_3 and k141_7_4)

176. L-histidine reversible transport via proton symport (periplasm)
   H+ [periplasm] + L-Histidine [periplasm] => H+ [cytosol] + L-Histidine [cytosol]
   Genes: k141_35_29 or k141_56_136

177. L-homoserineserine efflux via proton symport
   H+ [periplasm] + L-Homoserine [cytosol] => H+ [cytosol] + L-Homoserine [periplasm]
   Genes: k141_74_167 or k141_88_57

178. 3-(3-hydroxyphenyl)propionate transport via proton symport, reversible (periplasm)
   3-(3-hydroxy-phenyl)propionate [periplasm] + H+ [periplasm] => 3-(3-hydroxy-phenyl)propionate [cytosol] + H+ [cytosol]
   Genes: k141_70_104

179. Hypoxanthine transport in via proton symport (periplasm)
   H+ [periplasm] + Hypoxanthine [periplasm] => H+ [cytosol] + Hypoxanthine [cytosol]
   Genes: k141_75_57 or k141_75_6

180. Hypoxanthine transport (periplasm)
   Hypoxanthine [periplasm] <=> Hypoxanthine [cytosol]
   Genes: k141_113_74 or k141_53_48

181. Isocitrate transport in via proton symport
   H+ [periplasm] + Isocitrate [periplasm] => H+ [cytosol] + Isocitrate [cytosol]
   Genes: k141_27_69

182. L-idonate transport via proton symport, reversible (periplasm), EC 3.6.3
   H+ [periplasm] + L-Idonate [periplasm] => H+ [cytosol] + L-Idonate [cytosol]
   Genes: k141_56_73

183. Indole transport via proton symport, irreversible (periplasm)
   H+ [periplasm] + Indole [periplasm] => H+ [cytosol] + Indole [cytosol]
   Genes: k141_145_37 or (k141_145_37 and k141_84_5) or (k141_7_220 and k141_7_7) or (k141_7_6 and k141_7_7) or (k141_7_220 and k141_7_6 and k141_7_7)

184. Indole transport via proton symport, reversible (periplasm)
   H+ [periplasm] + Indole [periplasm] => H+ [cytosol] + Indole [cytosol]
   Genes: k141_7_101

185. Na+/myo-inositol symporter (periplasm)
   Myo-Inositol [periplasm] + Sodium [periplasm] => Myo-Inositol [cytosol] + Sodium [cytosol]
   Genes: k141_75_23

186. Isethionate transport via ABC system (periplasm)
   ATP [cytosol] + H2O [cytosol] + Isethionic acid [periplasm] => ADP [cytosol] + H+ [cytosol] + Isethionic acid [cytosol] + Phosphate [cytosol]
   Genes: k141_28_92 or k141_70_113 or (k141_28_92 and k141_28_95) or (k141_28_94 and k141_70_113) or (k141_28_92 and k141_28_94 and k141_28_95) or (k141_70_112 and k141_70_113 and k141_70_114)

187. L-alanyl-D-glutamate transport in via proton symport (periplasm)
   L-alanine-D-glutamate [periplasm] + H+ [periplasm] => L-alanine-D-glutamate [cytosol] + H+ [cytosol]
   Genes: k141_113_10 or k141_163_4 or k141_47_81 or k141_84_34

188. L-alanyl-L-glutamate transport in via proton symport (periplasm)
   L-alanine-L-glutamate [periplasm] + H+ [periplasm] => L-alanine-L-glutamate [cytosol] + H+ [cytosol]
   Genes: k141_113_10 or k141_163_4 or k141_47_81 or k141_84_34

189. Lipoate transport via proton symport (periplasm)
   H+ [periplasm] + Lipoate [periplasm] => H+ [cytosol] + Lipoate [cytosol]

190. L-Lyxose transport via proton symport (periplasm)
   H+ [periplasm] + L-Lyxose [periplasm] => H+ [cytosol] + L-Lyxose [cytosol]
   Genes: k141_115_59

191. L-lactate reversible transport via proton symport (periplasm)
   H+ [periplasm] + L-Lactate [periplasm] => H+ [cytosol] + L-Lactate [cytosol]
   Genes: k141_64_68 or k141_7_288

192. D-Malate transport via proton symport (2 H) (periplasm)
   2 H+ [periplasm] + D-Malate [periplasm] => 2 H+ [cytosol] + D-Malate [cytosol]
   Genes: k141_133_68

193. Maltohexaose transport via ABC system (periplasm)
   ATP [cytosol] + H2O [cytosol] + Maltohexaose [periplasm] => ADP [cytosol] + H+ [cytosol] + Maltohexaose [cytosol] + Phosphate [cytosol]
   Genes: k141_113_103 and k141_113_104 and k141_113_105 and k141_113_106

194. Maltopentaose transport via ABC system (periplasm)
   ATP [cytosol] + H2O [cytosol] + Maltopentaose [periplasm] => ADP [cytosol] + H+ [cytosol] + Maltopentaose [cytosol] + Phosphate [cytosol]
   Genes: k141_113_103 and k141_113_104 and k141_113_105 and k141_113_106

195. Maltotriose transport via ABC system (periplasm), EC 3.6.3
   ATP [cytosol] + H2O [cytosol] + Maltotriose [periplasm] => ADP [cytosol] + H+ [cytosol] + Maltotriose [cytosol] + Phosphate [cytosol]
   Genes: k141_113_103 and k141_113_104 and k141_113_105 and k141_113_106

196. Maltotetraose transport via ABC system (periplasm), EC 3.6.3
   ATP [cytosol] + H2O [cytosol] + Maltotetraose [periplasm] => ADP [cytosol] + H+ [cytosol] + Maltotetraose [cytosol] + Phosphate [cytosol]
   Genes: k141_113_103 and k141_113_104 and k141_113_105 and k141_113_106

197. Maltose transport via ABC system (periplasm), EC 3.6.3.19
   ATP [cytosol] + H2O [cytosol] + Maltose [periplasm] => ADP [cytosol] + H+ [cytosol] + Maltose [cytosol] + Phosphate [cytosol]
   Genes: k141_113_103 and k141_113_104 and k141_113_105 and k141_113_106

198. Malate transport via proton symport (2 H) (periplasm)
   2 H+ [periplasm] + L-Malate [periplasm] => 2 H+ [cytosol] + L-Malate [cytosol]
   Genes: k141_133_68

199. Malate transport via proton symport (3 H) (periplasm)
   3 H+ [periplasm] + L-Malate [periplasm] => 3 H+ [cytosol] + L-Malate [cytosol]
   Genes: k141_113_18 or k141_72_5

200. Mannose-6-phosphate transport via phosphate antiport (periplasm)
   D-Mannose 6-phosphate [periplasm] + 2 Phosphate [cytosol] => D-Mannose 6-phosphate [cytosol] + 2 Phosphate [periplasm]
   Genes: k141_75_8

201. Methanol reversible transport via diffusion (periplasm)
   Methanol [periplasm] <=> Methanol [cytosol]
   Genes: none (spontaneous)

202. D-methionine transport via ABC system (periplasm)
   ATP [cytosol] + H2O [cytosol] + D-Methionine [periplasm] => ADP [cytosol] + H+ [cytosol] + D-Methionine [cytosol] + Phosphate [cytosol]
   Genes: (k141_114_59 and k141_114_60) or (k141_114_58 and k141_114_59 and k141_114_60)

203. 1-O-methyl-Beta-D-glucuronate transport via proton symport (periplasm)
   H+ [periplasm] + 1-O-methyl-Beta-D-glucuronate [periplasm] => H+ [cytosol] + 1-O-methyl-Beta-D-glucuronate [cytosol]
   Genes: k141_47_100

204. L-methionine S-oxide transport via ABC system (periplasm)
   ATP [cytosol] + H2O [cytosol] + L-Methionine Sulfoxide [periplasm] => ADP [cytosol] + H+ [cytosol] + L-Methionine Sulfoxide [cytosol] + Phosphate [cytosol]

205. L-methionine R-oxide transport via ABC system (periplasm)
   ATP [cytosol] + H2O [cytosol] + L-methionine-R-sulfoxide [periplasm] => ADP [cytosol] + H+ [cytosol] + L-methionine-R-sulfoxide [cytosol] + Phosphate [cytosol]

206. Magnesium transport in via proton symport (periplasm)
   H+ [periplasm] + Magnesium [periplasm] => H+ [cytosol] + Magnesium [cytosol]
   Genes: k141_88_47

207. S-methylmethionine permease (periplasm)
   H+ [periplasm] + S-Methyl-L-methionine [periplasm] => H+ [cytosol] + S-Methyl-L-methionine [cytosol]
   Genes: k141_128_107

208. Methanesulfonate transport via ABC system (periplasm)
   ATP [cytosol] + H2O [cytosol] + Methanesulfonate [periplasm] => ADP [cytosol] + H+ [cytosol] + Methanesulfonate [cytosol] + Phosphate [cytosol]
   Genes: k141_28_92 or k141_70_113 or (k141_28_92 and k141_28_95) or (k141_28_94 and k141_70_113) or (k141_28_92 and k141_28_94 and k141_28_95) or (k141_70_112 and k141_70_113 and k141_70_114)

209. Passive diffusion
   M-Xylene [periplasm] <=> M-Xylene [cytosol]

210. Nicotinic acid transport via proton symport  periplasm
   H+ [periplasm] + Nicotinate [periplasm] => H+ [cytosol] + Nicotinate [cytosol]
   Genes: k141_72_178

211. Ammonia transport out via proton antiport
   H+ [periplasm] + Ammonium [cytosol] => H+ [cytosol] + Ammonium [periplasm]
   Genes: k141_162_87

212. NMN permease (periplasm)
   NMN [periplasm] => NMN [cytosol]
   Genes: k141_51_4

213. Nitrate transport via ABC system (periplasm), EC 3.6.3.26
   ATP [cytosol] + H2O [cytosol] + Nitrate [periplasm] => ADP [cytosol] + H+ [cytosol] + Nitrate [cytosol] + Phosphate [cytosol]
   Genes: k141_28_95 or (k141_28_94 and k141_70_113) or (k141_70_113 and k141_70_114)

214. Nitrate transport in via proton symport (periplasm)
   H+ [periplasm] + Nitrate [periplasm] => H+ [cytosol] + Nitrate [cytosol]
   Genes: k141_23_14

215. Oxaloacetate transport via proton symport 2 H  periplasm
   2 H+ [periplasm] + Oxaloacetate [periplasm] => 2 H+ [cytosol] + Oxaloacetate [cytosol]
   Genes: k141_133_68

216. Orotate transport via proton symport (2 H) (periplasm)
   2 H+ [periplasm] + Orotate [periplasm] => 2 H+ [cytosol] + Orotate [cytosol]
   Genes: k141_133_68

217. Phosphatidate transport via ABC system (n-C12:0, periplasm)
   ATP [cytosol] + H2O [cytosol] + 1,2-didodecanoyl-sn-glycerol 3-phosphate [cytosol] => ADP [cytosol] + H+ [cytosol] + 1,2-didodecanoyl-sn-glycerol 3-phosphate [periplasm] + Phosphate [cytosol]
   Genes: k141_74_20

218. Phosphatidate transport via ABC system (n-C14:0, periplasm)
   ATP [cytosol] + H2O [cytosol] + 1,2-ditetradecanoyl-sn-glycerol 3-phosphate [cytosol] => ADP [cytosol] + H+ [cytosol] + 1,2-ditetradecanoyl-sn-glycerol 3-phosphate [periplasm] + Phosphate [cytosol]
   Genes: k141_74_20

219. Phosphatidate transport via ABC system (n-C14:1, periplasm)
   ATP [cytosol] + H2O [cytosol] + 1,2-ditetradec-7-enoyl-sn-glycerol 3-phosphate [cytosol] => ADP [cytosol] + H+ [cytosol] + 1,2-ditetradec-7-enoyl-sn-glycerol 3-phosphate [periplasm] + Phosphate [cytosol]
   Genes: k141_74_20

220. Phosphatidate transport via ABC system (n-C16:0, periplasm)
   ATP [cytosol] + H2O [cytosol] + 1,2-dihexadecanoyl-sn-glycerol 3-phosphate [cytosol] => ADP [cytosol] + H+ [cytosol] + 1,2-dihexadecanoyl-sn-glycerol 3-phosphate [periplasm] + Phosphate [cytosol]
   Genes: k141_74_20

221. Phosphatidate transport via ABC system (n-C16:1, periplasm)
   ATP [cytosol] + H2O [cytosol] + 1,2-dihexadec-9-enoyl-sn-glycerol 3-phosphate [cytosol] => ADP [cytosol] + H+ [cytosol] + 1,2-dihexadec-9-enoyl-sn-glycerol 3-phosphate [periplasm] + Phosphate [cytosol]
   Genes: k141_74_20

222. Phosphatidate transport via ABC system (n-C18:0, periplasm)
   ATP [cytosol] + H2O [cytosol] + 1,2-dioctadecanoyl-sn-glycerol 3-phosphate [cytosol] => ADP [cytosol] + H+ [cytosol] + 1,2-dioctadecanoyl-sn-glycerol 3-phosphate [periplasm] + Phosphate [cytosol]
   Genes: k141_74_20

223. Phosphatidate transport via ABC system (n-C18:1, periplasm)
   ATP [cytosol] + H2O [cytosol] + 1,2-dioctadec-11-enoyl-sn-glycerol 3-phosphate [cytosol] => ADP [cytosol] + H+ [cytosol] + 1,2-dioctadec-11-enoyl-sn-glycerol 3-phosphate [periplasm] + Phosphate [cytosol]
   Genes: k141_74_20

224. Phenylacetic acid transport via sodium symport MSF
   Sodium [periplasm] + Phenylacetic acid [periplasm] <=> Sodium [cytosol] + Phenylacetic acid [cytosol]
   Genes: k141_113_71

225. Phosphatidylethanolamine transport via ABC system (n-C12:0, periplasm)
   ATP [cytosol] + H2O [cytosol] + Phosphatidylethanolamine (didodecanoyl, n-C12:0) [cytosol] => ADP [cytosol] + H+ [cytosol] + Phosphatidylethanolamine (didodecanoyl, n-C12:0) [periplasm] + Phosphate [cytosol]
   Genes: k141_74_20

226. Phosphatidylethanolamine transport via ABC system (n-C14:0, periplasm)
   ATP [cytosol] + H2O [cytosol] + Phosphatidylethanolamine (ditetradecanoyl, n-C14:0) [cytosol] => ADP [cytosol] + H+ [cytosol] + Phosphatidylethanolamine (ditetradecanoyl, n-C14:0) [periplasm] + Phosphate [cytosol]
   Genes: k141_74_20

227. Phosphatidylethanolamine transport via ABC system (n-C14:1, periplasm)
   ATP [cytosol] + H2O [cytosol] + Phosphatidylethanolamine (ditetradec-7-enoyl, n-C14:1) [cytosol] => ADP [cytosol] + H+ [cytosol] + Phosphatidylethanolamine (ditetradec-7-enoyl, n-C14:1) [periplasm] + Phosphate [cytosol]
   Genes: k141_74_20

228. Phosphatidylethanolamine transport via ABC system (n-C16:0, periplasm)
   ATP [cytosol] + H2O [cytosol] + Phosphatidylethanolamine (dihexadecanoyl, n-C16:0) [cytosol] => ADP [cytosol] + H+ [cytosol] + Phosphatidylethanolamine (dihexadecanoyl, n-C16:0) [periplasm] + Phosphate [cytosol]
   Genes: k141_74_20

229. Phosphatidylethanolamine transport via ABC system (n-C16:1, periplasm)
   ATP [cytosol] + H2O [cytosol] + Phosphatidylethanolamine (dihexadec-9enoyl, n-C16:1) [cytosol] => ADP [cytosol] + H+ [cytosol] + Phosphatidylethanolamine (dihexadec-9enoyl, n-C16:1) [periplasm] + Phosphate [cytosol]
   Genes: k141_74_20

230. Phosphatidylethanolamine transport via ABC system (n-C18:0, periplasm)
   ATP [cytosol] + H2O [cytosol] + Phosphatidylethanolamine (dioctadecanoyl, n-C18:0) [cytosol] => ADP [cytosol] + H+ [cytosol] + Phosphatidylethanolamine (dioctadecanoyl, n-C18:0) [periplasm] + Phosphate [cytosol]
   Genes: k141_74_20

231. Phosphatidylethanolamine transport via ABC system (n-C18:1, periplasm)
   ATP [cytosol] + H2O [cytosol] + Phosphatidylethanolamine (dioctadec-11-enoyl, n-C18:1) [cytosol] => ADP [cytosol] + H+ [cytosol] + Phosphatidylethanolamine (dioctadec-11-enoyl, n-C18:1) [periplasm] + Phosphate [cytosol]
   Genes: k141_74_20

232. Phosphoenolpyruvate phosphate antiporter periplasm
   Phosphoenolpyruvate [periplasm] + Phosphate [cytosol] => Phosphoenolpyruvate [cytosol] + Phosphate [periplasm]
   Genes: k141_19_12

233. N-Acetyl-D-glucosamine transport via PEP:Pyr PTS  (periplasm)
   N-Acetyl-D-glucosamine [periplasm] + Phosphoenolpyruvate [cytosol] => N-Acetyl-D-glucosamine 6-phosphate [cytosol] + Pyruvate [cytosol]
   Genes: (k141_104_142 and k141_107_102) or (k141_104_142 and k141_104_143 and k141_107_102) or (k141_104_142 and k141_104_144 and k141_137_51) or (k141_104_142 and k141_104_143 and k141_104_144 and k141_137_51)

234. N-acetyl-D-mannosamine transport via PTS  (periplasm)
   N-Acetyl-D-mannosamine [periplasm] + Phosphoenolpyruvate [cytosol] => N-Acetyl-D-mannosamine 6-phosphate [cytosol] + Pyruvate [cytosol]
   Genes: (k141_104_142 and k141_147_81 and k141_147_82 and k141_147_83) or (k141_104_142 and k141_104_143 and k141_147_81 and k141_147_82 and k141_147_83)

235. N-acetylmuramate transport via PEP:Pyr PTS (periplasm)
   N-Acetylmuramate [periplasm] + Phosphoenolpyruvate [cytosol] => N-acetylmuramate 6-phosphate [cytosol] + Pyruvate [cytosol]
   Genes: (k141_104_142 and k141_104_143 and k141_104_144) or (k141_104_142 and k141_104_143 and k141_104_144 and k141_104_155)

236. Arbutin transport via PEP:Pyr PTS (periplasm)
   Arbutin [periplasm] + Phosphoenolpyruvate [cytosol] => Arbutin 6-phosphate [cytosol] + Pyruvate [cytosol]
   Genes: (k141_104_142 and k141_104_143 and k141_30_56) or (k141_104_142 and k141_104_143 and k141_30_57)

237. L-ascorbate transport via PEP:Pyr PTS (periplasm)
   L-Ascorbate [periplasm] + Phosphoenolpyruvate [cytosol] => L-ascorbate-6-phosphate [cytosol] + Pyruvate [cytosol]
   Genes: (k141_104_142 and k141_104_143 and k141_72_58 and k141_72_59) or (k141_104_142 and k141_104_143 and k141_72_57 and k141_72_58 and k141_72_59)

238. Cellobiose transport via PEPPyr PTS
   Cellobiose [extracellular space] + Phosphoenolpyruvate [cytosol] => 6-Phospho-beta-D-glucosyl-(1,4)-D-glucose [cytosol] + Pyruvate [cytosol]
   Genes: k141_104_143 or (k141_104_143 and k141_147_162) or (k141_104_142 and k141_104_143 and k141_30_56) or (k141_104_143 and k141_147_161 and k141_147_163) or (k141_104_143 and k141_147_161 and k141_147_162 and k141_147_163) or (k141_104_143 and k141_147_161 and k141_147_162 and k141_47_151) or (k141_104_143 and k141_147_162 and k141_147_163 and k141_47_149) or (k141_104_142 and k141_104_143 and k141_147_161 and k141_147_162 and k141_147_163)

239. Chitobiose transport via PEP:Pyr PTS (periplasm)
   N,N'-diacetylchitobiose [periplasm] + Phosphoenolpyruvate [cytosol] => Diacetylchitobiose-6-phosphate [cytosol] + Pyruvate [cytosol]
   Genes: k141_104_143 or (k141_104_142 and k141_104_143 and k141_147_161 and k141_147_162 and k141_147_163)

240. Fructose transport via PEP:Pyr PTS (f6p generating) (periplasm)
   D-Fructose [periplasm] + Phosphoenolpyruvate [cytosol] => D-Fructose 6-phosphate [cytosol] + Pyruvate [cytosol]
   Genes: (k141_104_142 and k141_147_81 and k141_147_82 and k141_147_83) or (k141_104_142 and k141_104_143 and k141_147_81 and k141_147_82 and k141_147_83)

241. D-fructose transport via PEP:Pyr PTS (periplasm)
   D-Fructose [periplasm] + Phosphoenolpyruvate [cytosol] => D-Fructose 1-phosphate [cytosol] + Pyruvate [cytosol]
   Genes: (k141_104_143 and k141_128_118) or (k141_104_142 and k141_128_118 and k141_128_120) or (k141_104_142 and k141_104_143 and k141_128_118 and k141_128_120)

242. Galactitol transport via PEP:Pyr PTS (periplasm)
   Galactitol [periplasm] + Phosphoenolpyruvate [cytosol] => Galactitol 1-phosphate [cytosol] + Pyruvate [cytosol]
   Genes: (k141_104_142 and k141_104_143 and k141_128_28 and k141_128_29) or (k141_104_142 and k141_104_143 and k141_128_27 and k141_128_28 and k141_128_29)

243. D-glucosamine transport via PEP:Pyr PTS (periplasm)
   D-Glucosamine [periplasm] + Phosphoenolpyruvate [cytosol] => D-Glucosamine 6-phosphate [cytosol] + Pyruvate [cytosol]
   Genes: (k141_104_142 and k141_147_81 and k141_147_82 and k141_147_83) or (k141_104_142 and k141_104_143 and k141_147_81 and k141_147_82 and k141_147_83)

244. D-glucose transport via PEP:Pyr PTS (periplasm)
   D-Glucose [periplasm] + Phosphoenolpyruvate [cytosol] => D-Glucose 6-phosphate [cytosol] + Pyruvate [cytosol]
   Genes: (k141_104_142 and k141_104_144) or (k141_104_142 and k141_104_143 and k141_104_144) or (k141_104_142 and k141_104_144 and k141_137_51) or (k141_104_142 and k141_104_143 and k141_104_144 and k141_137_51) or (k141_104_142 and k141_104_143 and k141_104_144 and k141_47_95) or (k141_104_142 and k141_147_81 and k141_147_82 and k141_147_83) or (k141_104_142 and k141_104_143 and k141_147_81 and k141_147_82 and k141_147_83)

245. Maltose transport via PEP:Pyr PTS (periplasm)
   Maltose [periplasm] + Phosphoenolpyruvate [cytosol] => Maltose 6'-phosphate [cytosol] + Pyruvate [cytosol]
   Genes: (k141_104_142 and k141_104_144) or (k141_104_142 and k141_104_143 and k141_104_144) or (k141_104_142 and k141_104_143 and k141_104_144 and k141_47_95)

246. 2-O-alpha-mannosyl-D-glycerate transport via PEP:Pyr PTS (periplasm)
   2(alpha-D-Mannosyl)-D-glycerate [periplasm] + Phosphoenolpyruvate [cytosol] => 2(alpha-D-Mannosyl-6-phosphate)-D-glycerate [cytosol] + Pyruvate [cytosol]
   Genes: k141_104_142 and k141_104_143 and k141_128_118

247. D-mannose transport via PEP:Pyr PTS (periplasm)
   D-Mannose [periplasm] + Phosphoenolpyruvate [cytosol] => D-Mannose 6-phosphate [cytosol] + Pyruvate [cytosol]
   Genes: (k141_104_142 and k141_147_81 and k141_147_82 and k141_147_83) or (k141_104_142 and k141_104_143 and k141_147_81 and k141_147_82 and k141_147_83)

248. Mannitol transport via PEP:Pyr PTS (periplasm)
   D-Mannitol [periplasm] + Phosphoenolpyruvate [cytosol] => D-Mannitol 1-phosphate [cytosol] + Pyruvate [cytosol]
   Genes: (k141_104_142 and k141_64_75) or (k141_104_142 and k141_104_143 and k141_64_75) or (k141_104_142 and k141_104_143 and k141_53_93 and k141_53_94) or (k141_104_142 and k141_104_143 and k141_30_43 and k141_30_44 and k141_30_45)

249. D-sorbitol transport via PEP:Pyr PTS (periplasm)
   Phosphoenolpyruvate [cytosol] + D-Sorbitol [periplasm] => Pyruvate [cytosol] + D-Sorbitol 6-phosphate [cytosol]
   Genes: k141_104_142 and k141_104_143 and k141_30_43 and k141_30_44 and k141_30_45

250. Sucrose transport via PEP:Pyr  (periplasm)
   Phosphoenolpyruvate [cytosol] + Sucrose [periplasm] => Pyruvate [cytosol] + Sucrose 6-phosphate [cytosol]
   Genes: k141_72_104 or (k141_104_142 and k141_104_143 and k141_104_144) or (k141_104_142 and k141_104_143 and k141_104_144 and k141_104_155)

251. D Tagatose transport via PEPPyr PTS periplasm
   Phosphoenolpyruvate [cytosol] + D-Tagatose [periplasm] => Pyruvate [cytosol] + D-Tagatose-1-phosphate [cytosol]
   Genes: k141_104_143 and k141_128_118 and k141_128_120

252. Trehalose transport via PEP:Pyr PTS (periplasm), EC 2.7.1.69
   Phosphoenolpyruvate [cytosol] + Trehalose [periplasm] => Pyruvate [cytosol] + Alpha,alpha'-Trehalose 6-phosphate [cytosol]
   Genes: k141_75_26 or (k141_104_142 and k141_104_143 and k141_104_144) or (k141_104_142 and k141_104_144 and k141_72_104) or (k141_104_142 and k141_104_143 and k141_104_144 and k141_72_104)

253. Phosphatidylglycerol transport via ABC system (n-C12:0, periplasm)
   ATP [cytosol] + H2O [cytosol] + Phosphatidylglycerol (didodecanoyl, n-C12:0) [cytosol] => ADP [cytosol] + H+ [cytosol] + Phosphatidylglycerol (didodecanoyl, n-C12:0) [periplasm] + Phosphate [cytosol]
   Genes: k141_74_20

254. Phosphatidylglycerol transport via ABC system (n-C14:0, periplasm)
   ATP [cytosol] + H2O [cytosol] + Phosphatidylglycerol (ditetradecanoyl, n-C14:0) [cytosol] => ADP [cytosol] + H+ [cytosol] + Phosphatidylglycerol (ditetradecanoyl, n-C14:0) [periplasm] + Phosphate [cytosol]
   Genes: k141_74_20

255. Phosphatidylglycerol transport via ABC system (n-C14:1, periplasm)
   ATP [cytosol] + H2O [cytosol] + Phosphatidylglycerol (ditetradec-7-enoyl, n-C14:1) [cytosol] => ADP [cytosol] + H+ [cytosol] + Phosphatidylglycerol (ditetradec-7-enoyl, n-C14:1) [periplasm] + Phosphate [cytosol]
   Genes: k141_74_20

256. Phosphatidylglycerol transport via ABC system (n-C16:0, periplasm)
   ATP [cytosol] + H2O [cytosol] + Phosphatidylglycerol (dihexadecanoyl, n-C16:0) [cytosol] => ADP [cytosol] + H+ [cytosol] + Phosphatidylglycerol (dihexadecanoyl, n-C16:0) [periplasm] + Phosphate [cytosol]
   Genes: k141_74_20

257. Phosphatidylglycerol transport via ABC system (n-C16:1, periplasm)
   ATP [cytosol] + H2O [cytosol] + Phosphatidylglycerol (dihexadec-9-enoyl, n-C16:1) [cytosol] => ADP [cytosol] + H+ [cytosol] + Phosphatidylglycerol (dihexadec-9-enoyl, n-C16:1) [periplasm] + Phosphate [cytosol]
   Genes: k141_74_20

258. Phosphatidylglycerol transport via ABC system (n-C18:0, periplasm)
   ATP [cytosol] + H2O [cytosol] + Phosphatidylglycerol (dioctadecanoyl, n-C18:0) [cytosol] => ADP [cytosol] + H+ [cytosol] + Phosphatidylglycerol (dioctadecanoyl, n-C18:0) [periplasm] + Phosphate [cytosol]
   Genes: k141_74_20

259. Phosphatidylglycerol transport via ABC system (n-C18:1, periplasm)
   ATP [cytosol] + H2O [cytosol] + Phosphatidylglycerol (dioctadec-11-enoyl, n-C18:1) [cytosol] => ADP [cytosol] + H+ [cytosol] + Phosphatidylglycerol (dioctadec-11-enoyl, n-C18:1) [periplasm] + Phosphate [cytosol]
   Genes: k141_74_20

260. Phosphatidylglycerophosphate transport via ABC system (n-C12:0, periplasm)
   ATP [cytosol] + H2O [cytosol] + Phosphatidylglycerophosphate (didodecanoyl, n-C12:0) [cytosol] => ADP [cytosol] + H+ [cytosol] + Phosphatidylglycerophosphate (didodecanoyl, n-C12:0) [periplasm] + Phosphate [cytosol]
   Genes: k141_74_20

261. Phosphatidylglycerophosphate transport via ABC system (n-C14:0, periplasm)
   ATP [cytosol] + H2O [cytosol] + Phosphatidylglycerophosphate (ditetradecanoyl, n-C14:0) [cytosol] => ADP [cytosol] + H+ [cytosol] + Phosphatidylglycerophosphate (ditetradecanoyl, n-C14:0) [periplasm] + Phosphate [cytosol]
   Genes: k141_74_20

262. Phosphatidylglycerophosphate transport via ABC system (n-C14:1, periplasm)
   ATP [cytosol] + H2O [cytosol] + Phosphatidylglycerophosphate (ditetradec-7-enoyl, n-C14:1) [cytosol] => ADP [cytosol] + H+ [cytosol] + Phosphatidylglycerophosphate (ditetradec-7-enoyl, n-C14:1) [periplasm] + Phosphate [cytosol]
   Genes: k141_74_20

263. Phosphatidylglycerophosphate transport via ABC system (n-C16:0, periplasm)
   ATP [cytosol] + H2O [cytosol] + Phosphatidylglycerophosphate (dihexadecanoyl, n-C16:0) [cytosol] => ADP [cytosol] + H+ [cytosol] + Phosphatidylglycerophosphate (dihexadecanoyl, n-C16:0) [periplasm] + Phosphate [cytosol]
   Genes: k141_74_20

264. Phosphatidylglycerophosphate transport via ABC system (n-C16:1, periplasm)
   ATP [cytosol] + H2O [cytosol] + Phosphatidylglycerophosphate (dihexadec-9-enoyl, n-C16:1) [cytosol] => ADP [cytosol] + H+ [cytosol] + Phosphatidylglycerophosphate (dihexadec-9-enoyl, n-C16:1) [periplasm] + Phosphate [cytosol]
   Genes: k141_74_20

265. Phosphatidylglycerophosphate transport via ABC system (n-C18:0, periplasm)
   ATP [cytosol] + H2O [cytosol] + Phosphatidylglycerophosphate (dioctadecanoyl, n-C18:0) [cytosol] => ADP [cytosol] + H+ [cytosol] + Phosphatidylglycerophosphate (dioctadecanoyl, n-C18:0) [periplasm] + Phosphate [cytosol]
   Genes: k141_74_20

266. Phosphatidylglycerophosphate transport via ABC system (n-C18:1, periplasm)
   ATP [cytosol] + H2O [cytosol] + Phosphatidylglycerophosphate (dioctadec-11-enoyl, n-C18:1) [cytosol] => ADP [cytosol] + H+ [cytosol] + Phosphatidylglycerophosphate (dioctadec-11-enoyl, n-C18:1) [periplasm] + Phosphate [cytosol]
   Genes: k141_74_20

267. Phosphate transport in via three Na+ symporter (periplasm)
   3 Sodium [periplasm] + Phosphate [periplasm] => 3 Sodium [cytosol] + Phosphate [cytosol]
   Genes: k141_113_126

Subsystem: Transport, Inner Membrane